One subsystem of EMBL GEMs Prevotella oris DSM 18711 JCM 12252, a genome-scale metabolic model of Prevotella oris DSM 18711 JCM 12252: 29 reactions and 6 genes.
The model file names no subsystems; reactions are grouped by the subsystem or pathway that their identifiers have in BiGG, VMH, KEGG or MetaCyc, so a group may be only a fragment of its pathway.

reaction | equation | compartment | EC | gene rule | PMID
Acetaldehyde reversible transport | Acetaldehyde [extracellular space] <-> Acetaldehyde [cytosol] | several | - | none (spontaneous) | -
Acetate reversible transport via proton symport | Acetate [extracellular space] + H+ [extracellular space] <-> Acetate [cytosol] + H+ [cytosol] | several | - | - | -
L-asparate transport via proton symport (3 H) | L-Aspartate [extracellular space] + 3 H+ [extracellular space] -> L-Aspartate [cytosol] + 3 H+ [cytosol] | several | - | EL210_RS03455 [WP_018920976_1] | -
Butyrate transport via proton symport, reversible | Butyrate (n-C4:0) [extracellular space] + H+ [extracellular space] <-> Butyrate (n-C4:0) [cytosol] + H+ [cytosol] | several | - | - | -
Benzoate transport (diffusion) | Benzoate [extracellular space] <-> Benzoate [cytosol] | several | - | none (spontaneous) | -
CO2 transporter via diffusion | CO2 [extracellular space] <-> CO2 [cytosol] | several | - | none (spontaneous) | -
M-diaminopimelic acid ABC transport | ATP [cytosol] + H2O [cytosol] + Meso-2,6-Diaminoheptanedioate [extracellular space] -> Meso-2,6-Diaminoheptanedioate [cytosol] + ADP [cytosol] + H+ [cytosol] + Phosphate [cytosol] | several | - | - | -
Deoxycytidine transport in via proton symport | Deoxycytidine [extracellular space] + H+ [extracellular space] -> Deoxycytidine [cytosol] + H+ [cytosol] | several | - | - | -
D lactate transport via proton symport | H+ [extracellular space] + D-Lactate [extracellular space] <-> H+ [cytosol] + D-Lactate [cytosol] | several | - | - | -
L-fucose transport via proton symport | L-Fucose [extracellular space] + H+ [extracellular space] <-> L-Fucose [cytosol] + H+ [cytosol] | several | - | EL210_RS11555 [WP_018920452_1] | -
Fumarate transport via proton symport (3 H) | Fumarate [extracellular space] + 3 H+ [extracellular space] -> Fumarate [cytosol] + 3 H+ [cytosol] | several | - | EL210_RS03455 [WP_018920976_1] | -
D glucosamine 6 phosphate reversible uniport | D-Glucosamine 6-phosphate [extracellular space] <-> D-Glucosamine 6-phosphate [cytosol] | several | - | - | -
D-glucose transport in via proton symport | D-Glucose [extracellular space] + H+ [extracellular space] -> D-Glucose [cytosol] + H+ [cytosol] | several | - | EL210_RS11555 [WP_018920452_1] | -
Glycolate transport via proton symport, reversible | Glycolate [extracellular space] + H+ [extracellular space] <-> Glycolate [cytosol] + H+ [cytosol] | several | - | - | -
H2O transport via diffusion | H2O [extracellular space] <-> H2O [cytosol] | several | - | none (spontaneous) | -
H2St | Hydrogen sulfide [extracellular space] <-> Hydrogen sulfide [cytosol] | several | - | none (spontaneous) | -
Potassium reversible transport  via proton symport | H+ [extracellular space] + Potassium [extracellular space] -> H+ [cytosol] + Potassium [cytosol] | several | - | EL210_RS01510 [WP_018919467_1] or EL210_RS00235 [WP_018921057_1] | -
Lactose transport via proton symport | H+ [extracellular space] + Lactose [extracellular space] <-> H+ [cytosol] + Lactose [cytosol] | several | - | - | -
L lactate reversible transport via proton symport | H+ [extracellular space] + L-Lactate [extracellular space] <-> H+ [cytosol] + L-Lactate [cytosol] | several | - | - | -
Malate transport via proton symport (3 H) | 3 H+ [extracellular space] + L-Malate [extracellular space] -> 3 H+ [cytosol] + L-Malate [cytosol] | several | - | EL210_RS03455 [WP_018920976_1] | -
Mannose-6-phosphate transport via phosphate antiport | 2 Phosphate [cytosol] + D-Mannose 6-phosphate [extracellular space] -> D-Mannose 6-phosphate [cytosol] + 2 Phosphate [extracellular space] | several | - | - | -
Methanol diffusion | Methanol [extracellular space] <-> Methanol [cytosol] | several | - | - | -
L methionine reversible transport via proton symport | H+ [extracellular space] + L-Methionine [extracellular space] <-> H+ [cytosol] + L-Methionine [cytosol] | several | - | - | -
Sodium proton antiporter  HNA is 11 | Sodium [cytosol] + H+ [extracellular space] -> H+ [cytosol] + Sodium [extracellular space] | several | - | nhaA [WP_018920707_1] or WP_018920814.1 | -
Ammonia reversible transport | Ammonium [extracellular space] <-> Ammonium [cytosol] | several | - | none (spontaneous) | -
O2 transport  diffusion | O2 [extracellular space] <-> O2 [cytosol] | several | - | none (spontaneous) | -
SO4t4 2 | 2 Sodium [extracellular space] + Sulfate [extracellular space] -> 2 Sodium [cytosol] + Sulfate [cytosol] | several | - | - | -
Succintate transport via proton symport (3 H) | 3 H+ [extracellular space] + Succinate [extracellular space] -> 3 H+ [cytosol] + Succinate [cytosol] | several | - | EL210_RS03455 [WP_018920976_1] | -
Thiamine transport in via proton symport | H+ [extracellular space] + Thiamin [extracellular space] -> H+ [cytosol] + Thiamin [cytosol] | several | - | - | -

Subsystem: Transport, extracellular